Gut microbiome atlas model msp_0022: Glutathione metabolism
Organism: Bacteroides finegoldii (metagenomic species pangenome msp_0022)
11 reactions.
The model file names no subsystems; reactions are grouped by the subsystem or pathway that their identifiers have in BiGG, VMH, KEGG or MetaCyc, so a group may be only a fragment of its pathway.

1. Isocitrate:NADP+ oxidoreductase (decarboxylating), EC 1.1.1.42
   NADP + Isocitrate -> NADPH + CO2 + 2-Oxoglutarate  (cytosol)

2. (5-L-Glutamyl)-L-amino-acid 5-glutamyltransferase (cyclizing), EC 2.3.2.4
   (5-L-Glutamyl)-L-amino acid -> 5-Oxoproline + L-Amino acid  (cytosol)

3. Acetyl-CoA:S-substituted L-cysteine N-acetyltransferase, EC 2.3.1.80
   Acetyl-CoA + R-S-Alanine -> CoA + Mercapturic acid  (cytosol)

4. glutathione:NADP+ oxidoreductase, EC 1.6.4.2, 1.8.1.7
   NADPH + H+ + Oxidized glutathione -> NADP + 2 GSH  (cytosol)

5. Glutathione:hydrogen-peroxide oxidoreductase, EC 1.11.1.9
   H2O2 + 2 GSH -> 2 H2O + Oxidized glutathione  (cytosol)

6. glutathione hydralase (periplasmic), EC 2.3.2.2, 3.4.11.4
   H2O + GSH <-> L-Glutamate + Cys-Gly  (cytosol)

7. L-Glutamate:L-cysteine gamma-ligase (ADP-forming), EC 6.3.2.2
   ATP + L-Glutamate + L-Cysteine -> ADP + Phosphate + H+ + gamma-Glutamylcysteine  (cytosol)

8. (5-L-Glutamyl)-L-amino-acid 5-glutamyltransferase (cyclizing), EC 2.3.2.4
   gamma-Glutamylcysteine -> L-Cysteine + 5-Oxoproline  (cytosol)

9. membrane alanyl aminopeptidase, EC 3.4.11.2, 3.4.11.1, 3.4.11.23, 3.4.13.3
   H2O + Cys-Gly <-> Glycine + L-Cysteine  (cytosol)

10. 2'-deoxyribonucleoside-diphosphate:tryparedoxin-disulfide, EC 1.17.4.1
   H2O + 2'-Deoxyribonucleoside diphosphate + Tryparedoxin disulfide -> 2 H+ + Ribonucleoside diphosphate + Tryparedoxin  (cytosol)

11. 2'-deoxyribonucleoside-diphosphate:trypanothione-disulfide, EC 1.17.4.1
   TSH + Ribonucleoside diphosphate -> H2O + TSST + 2'-Deoxyribonucleoside diphosphate  (cytosol)